Pentose Phosphate Pathway in Escherichia coli str. K-12 substr. MG1655
Subsystem of iteration3_140601_iDMisotopomer_WTEColi_113C80_U13C20_01_OxicWtGlc (dmccloskey/SBaaS), a genome-scale metabolic model of Escherichia coli str. K-12 substr. MG1655. It holds 19 reactions and 15 genes.

- 2-Dehydro-3-deoxy-D-gluconate 6-phosphate -> Pyruvate + Glyceraldehyde 3-phosphate in the cytosol. 2-dehydro-3-deoxy-phosphogluconate aldolase (EC 4.1.2.14, 4.1.2.55), encoded by eda.
- Glyceraldehyde 3-phosphate + Sedoheptulose 7-phosphate -> D-Erythrose 4-phosphate + D-Fructose 6-phosphate in the cytosol. transaldolase (EC 2.2.1.2), encoded by talA or talB.
- D-Erythrose 4-phosphate + D-Xylulose 5-phosphate -> Glyceraldehyde 3-phosphate + D-Fructose 6-phosphate in the cytosol. transketolase (EC 2.2.1.1), encoded by tktA or tktB.
- D-Erythrose 4-phosphate + D-Fructose 6-phosphate -> Glyceraldehyde 3-phosphate + Sedoheptulose 7-phosphate in the cytosol. TALA_reverse, encoded by talA or talB.
- Glyceraldehyde 3-phosphate + Sedoheptulose 7-phosphate -> alpha-D-Ribose 5-phosphate + D-Xylulose 5-phosphate in the cytosol. TKT1_reverse, encoded by tktA or tktB.
- alpha-D-Ribose 5-phosphate -> D-Ribulose 5-phosphate in the cytosol. ribose-5-phosphate isomerase (EC 5.3.1.6), encoded by rpiA or rpiB.
- D-Ribulose 5-phosphate -> D-Xylulose 5-phosphate in the cytosol. ribulose 5-phosphate 3-epimerase (EC 5.1.3.1), encoded by sgcE or rpe.
- alpha-D-Ribose 5-phosphate + D-Xylulose 5-phosphate -> Glyceraldehyde 3-phosphate + Sedoheptulose 7-phosphate in the cytosol. transketolase (EC 2.2.1.1), encoded by tktA or tktB.
- Glyceraldehyde 3-phosphate + D-Fructose 6-phosphate -> D-Erythrose 4-phosphate + D-Xylulose 5-phosphate in the cytosol. TKT2_reverse, encoded by tktA or tktB.
- Dihydroxyacetone phosphate + D-Erythrose 4-phosphate -> Sedoheptulose 1,7-bisphosphate in the cytosol. FBA3_reverse, encoded by fbaA.
- Sedoheptulose 1,7-bisphosphate -> Dihydroxyacetone phosphate + D-Erythrose 4-phosphate in the cytosol. Sedoheptulose 1,7-bisphosphate D-glyceraldehyde-3-phosphate-lyase (EC 4.1.2, 4.1.2.13), encoded by fbaA.
- D-Xylulose 5-phosphate -> D-Ribulose 5-phosphate in the cytosol. RPE_reverse, encoded by sgcE or rpe.
- D-Ribulose 5-phosphate -> alpha-D-Ribose 5-phosphate in the cytosol. RPI_reverse, encoded by rpiA or rpiB.
- ATP + Sedoheptulose 7-phosphate -> ADP + H+ + Sedoheptulose 1,7-bisphosphate in the cytosol. phosphofructokinase (s7p) (EC 2.7.1, 2.7.1.11), encoded by pfkA.
- 6-Phospho-D-gluconate -> H2O + 2-Dehydro-3-deoxy-D-gluconate 6-phosphate in the cytosol. 6-phosphogluconate dehydratase (EC 4.2.1.12), encoded by edd.
- NADP+ + D-Glucose 6-phosphate -> NADPH + H+ + 6-phospho-D-glucono-1,5-lactone in the cytosol. glucose 6-phosphate dehydrogenase (EC 1.1.1.363, 1.1.1.49), encoded by zwf.
- H2O + 6-phospho-D-glucono-1,5-lactone -> H+ + 6-Phospho-D-gluconate in the cytosol. 6-phosphogluconolactonase (EC 3.1.1.31), encoded by pgl.
- NADP+ + 6-Phospho-D-gluconate -> NADPH + D-Ribulose 5-phosphate + CO2 in the cytosol. phosphogluconate dehydrogenase (EC 1.1.1.351, 1.1.1.44), encoded by gnd.
- NADPH + H+ + 6-phospho-D-glucono-1,5-lactone -> NADP+ + D-Glucose 6-phosphate in the cytosol. G6PDH2r_reverse, encoded by zwf.

Genes: eda, edd, fbaA, zwf, gnd, pfkA, pgl, sgcE, rpe, rpiA, rpiB, talA, talB, tktA, tktB